One subsystem of Path2Models BMID000000142309, a genome-scale metabolic model of Helicobacter cinaedi ATCC BAA-847: 4 reactions and 4 genes.
The model assigns no subsystems; reactions are grouped by the KEGG pathway of their KEGG reaction, so a group may be only a fragment of its pathway. Arrows are two-way because the pipeline did not curate directions.

1. acyl-CoA:1-acyl-sn-glycerol-3-phosphate 2-O-acyltransferase, EC 2.3.1.51
   a 1,2-diacylglycerol-3-phosphate + CoA <-> 1-acyl-sn-glycerol 3-phosphate + acyl-CoA  (intracellular)
   Genes: HCBAA847_1242

2. acyl-CoA:sn-glycerol-3-phosphate 1-O-acyltransferase, EC 2.3.1.15
   CoA + 1-acyl-sn-glycerol 3-phosphate <-> acyl-CoA + sn-glycerol 3-phosphate(2-)  (intracellular)
   Genes: HCBAA847_0201 or HCBAA847_2095

3. ATP:1,2-diacylglycerol 3-phosphotransferase, EC 2.7.1.107
   H(+) + a 1,2-diacylglycerol-3-phosphate + ADP <-> ATP + 1,2-diacyl-sn-glycerol  (intracellular)
   Genes: HCBAA847_0633

4. 1,2-diacyl-sn-glycerol 3-phosphate phosphohydrolase, EC 3.1.3.4, 3.1.3.81
   1,2-diacyl-sn-glycerol + phosphate <-> a 1,2-diacylglycerol-3-phosphate + H2O  (intracellular)
   Genes: HCBAA847_0633

Subsystem: Glycerolipid metabolism